Folate biosynthesis in an organism or community that the file does not name
Subsystem of EcanceriGB1 (maureencarey/paradigm), a genome-scale metabolic model of an organism or community that the file does not name. It holds 3 reactions and 1 gene.
The model file names no subsystems; reactions are grouped by the subsystem or pathway that their identifiers have in BiGG, VMH, KEGG or MetaCyc, so a group may be only a fragment of its pathway.

1. Dihydrofolate:NAD+ oxidoreductase (DHFOR), EC 1.5.1.3
   Folate + H+ + NADH -> 7,8-Dihydrofolate + NAD+  (cytosol)
   Genes: ECANGB1_1851-t39_1-p1
   KEGG R02235; MetaNetX MNXR97399

2. 5,6,7,8-Tetrahydrofolate:NAD+ oxidoreductase (THFOR1), EC 1.5.1.3
   Folate + 2 H+ + 2 NADH -> 2 NAD+ + 5,6,7,8-Tetrahydrofolate  (cytosol)
   Genes: ECANGB1_1851-t39_1-p1
   KEGG R00937; MetaNetX MNXR104809

3. 5,6,7,8-Tetrahydrofolate:NADP+ oxidoreductase (THFOR2), EC 1.5.1.3
   Folate + 2 H+ + 2 NADPH -> 2 NADP+ + 5,6,7,8-Tetrahydrofolate  (cytosol)
   Genes: ECANGB1_1851-t39_1-p1
   KEGG R00940; MetaNetX MNXR104810